Proline, 4-hydroxyproline uptake and utilization in Pseudoalteromonas translucida TAC125
Subsystem of Pseudoalteromonas haloplanktis TAC125 SEED model (ModelSEED/ProjectNotebooks), a genome-scale metabolic model of Pseudoalteromonas translucida TAC125. It holds 3 reactions and 1 gene.

reaction | equation | compartment | EC | gene rule | PMID
rxn00183: L-Glutamate 5-semialdehyde:NAD+ oxidoreductase | H2O + NAD + L-Glutamate5-semialdehyde ⇌ NADH + L-Glutamate + 2 H+ | cytosol | 1.5.1.12 | peg.2234 | -
rxn02359: trans-4-Hydroxy-L-proline:NAD+ oxidoreductase | FAD + trans-4-Hydroxy-L-proline ⇌ FADH2 + 3-Hydroxy-L-1-pyrroline-5-carboxylate | cytosol | 1.5.1.12 | peg.2234 | -
rxn09188: Proline dehydrogenase | FAD + L-Proline ⇌ FADH2 + 1-Pyrroline-5-carboxylate | cytosol | 1.5.99.8 | peg.2234 | -